Glyoxylate and dicarboxylate metabolism in Veillonella parvula HSIVP1
Subsystem of 1316254.3 (emmamglass/Bacterial_Pathogens_GENRE_Database), a genome-scale metabolic model of Veillonella parvula HSIVP1. It holds 10 reactions and 16 genes.
The model file names no subsystems; reactions are grouped by the subsystem or pathway that their identifiers have in BiGG, VMH, KEGG or MetaCyc, so a group may be only a fragment of its pathway.
The model names genes by KEGG entries, such as plm:Plim_1373. These are probably homologs, not this organism's own genes.

1. D-Ribulose 1,5-bisphosphate carboxy-lyase (dimerizing), EC 4.1.1.-, 4.1.1.39
   D-Ribulose 1,5-bisphosphate + O2 → 2-Phosphoglycolate + 2 H+ + 3-Phosphoglycerate  (cytosol)
   Genes: plm:Plim_1373 or vpr:Vpar_1263

2. Phosphoglycolate Phosphatase, Glyoxysomal, EC 3.1.3.18
   H2O + 2-Phosphoglycolate → Phosphate + Glycolate  (cytosol)
   Genes: vpr:Vpar_1026 or vrm:44547418_01226

3. (S)-2-Hydroxy-Acid Oxidase, EC 1.1.3.15
   Glycolate + O2 → Glyoxalate + H2O2  (cytosol)
   Genes: ftq:RO31_1351 or bse:Bsel_2393 or dmi:Desmer_0788

4. Glycolate dehydrogenase (NAD), EC 1.1.1.26, 1.1.1.29, 1.1.99.14
   NAD + Glycolate ⇌ NADH + Glyoxalate + H+  (cytosol)
   Genes: vdn:NCTC11831_00239 or vpr:Vpar_1278

5. (R,R)-Tartrate Hydro-Lyase (Oxaloacetate-Forming), EC 4.2.1.32
   Tartrate → H2O + Oxaloacetate  (cytosol)
   Genes: vpr:Vpar_1291 or vdn:NCTC11831_00531

6. (2S)-ethylmalonyl-CoA epimerase, EC 5.1.99.1
   Ethylmalonyl-CoA ⇌ (2R)-ethylmalonyl-CoA  (cytosol)
   Genes: vpr:Vpar_1245

7. CAT, EC 1.11.1.21, 1.11.1.6
   2 H2O2 → 2 H2O + O2  (cytosol)
   Genes: vpr:Vpar_1745

8. Formyltetrahydrofolate Hydrolase, EC 3.5.1.10
   H2O + 10-Formyltetrahydrofolate ⇌ Formate + H+ + Tetrahydrofolate  (cytosol)
   Genes: hal:VNG_1946G

9. Aminomethyltransferase, EC 1.4.4.2, 1.8.1.4, 2.1.2.10
   NAD + Glycine + Tetrahydrofolate ⇌ NADH + CO2 + NH3 + 5-10-Methylenetetrahydrofolate  (cytosol)
   Genes: tpe:Tpen_1824

10. 1,2-Ethanediol:Nad+ Oxidoreductase, EC 1.1.1.77
   1,2-Ethanediol + NAD ⇌ NADH + H+ + Glycolaldehyde  (cytosol)
   Genes: vpr:Vpar_1772